Glyoxylate and dicarboxylate metabolism in Thermotoga maritima (strain ATCC 43589 / MSB8 / DSM 3109 / JCM 10099)
Subsystem of Path2Models BMID000000140535, a genome-scale metabolic model of Thermotoga maritima (strain ATCC 43589 / MSB8 / DSM 3109 / JCM 10099). It holds 15 reactions and 18 genes.
The model assigns no subsystems; reactions are grouped by the KEGG pathway of their KEGG reaction, so a group may be only a fragment of its pathway. Arrows are two-way because the pipeline did not curate directions.

1. acetyl-CoA:oxaloacetate C-acetyltransferase (thioester-hydrolysing), EC 2.3.3.1, 2.3.3.3, 4.1.3.7
   H2O + acetyl-CoA(4-) + oxaloacetate <=> H(+) + CoA + citrate  (intracellular)
   Genes: TM0290 or MetaCyc_GC6P_303_MONOMER

2. citrate hydro-lyase (cis-aconitate-forming), EC 4.2.1.3, 4.2.1.4
   H2O + cis-aconitate(3-) <=> citrate  (intracellular)
   Genes: MetaCyc_GC6P_304_MONOMER

3. L-Glutamate:ammonia ligase (ADP-forming), EC 6.3.1.2
   H(+) + L-glutamine zwitterion + ADP + phosphate <=> NH4(+) + ATP + L-glutamate  (intracellular)
   Genes: TM0943 or MetaCyc_GC6P_973_MONOMER

4. L-glutamate:ferredoxin oxidoreductase (transaminating), EC 1.4.7.1
   2 H(+) + 2 reduced ferredoxin + 2-oxoglutarate + L-glutamine zwitterion <=> 2 oxidized ferredoxin + 2 L-glutamate  (intracellular)
   Genes: MetaCyc_GC6P_411_MONOMER or MetaCyc_GC6P_1087_MONOMER

5. glycine synthase, EC 1.4.4.2, 1.8.1.4, 2.1.2.10
   glycine + (6S)-5,6,7,8-tetrahydrofolate + NAD(+) <=> NADH(2-) + CO(2) + NH4(+) + (6R)-5,10-methylenetetrahydrofolate  (intracellular)
   Genes: TM0212 or TM0211 or MetaCyc_GC6P_224_MONOMER

6. 5,10-Methylenetetrahydrofolate:glycine hydroxymethyltransferase, EC 2.1.2.1
   (6R)-5,10-methylenetetrahydrofolate + H2O + glycine <=> L-serine + (6S)-5,6,7,8-tetrahydrofolate  (intracellular)
   Genes: TM0720 or TM0211 or MetaCyc_GC6P_746_MONOMER

7. L-Serine:glyoxylate aminotransferase, EC 2.6.1.45
   L-serine + glyoxylate <=> glycine + 3-hydroxypyruvate  (intracellular)
   Genes: TM0720 or MetaCyc_GC6P_1437_MONOMER

8. D-Glycerate:NAD+ 2-oxidoreductase, EC 1.1.1.26, 1.1.1.29, 1.1.1.79, 1.1.1.81
   H(+) + NADH(2-) + 3-hydroxypyruvate <=> D-glycerate + NAD(+)  (intracellular)
   Genes: TM1585

9. D-Glycerate:NADP+ 2-oxidoreductase, EC 1.1.1.79, 1.1.1.81, 1.1.1.92
   H(+) + 3-hydroxypyruvate + NADPH <=> D-glycerate + NADP(+)  (intracellular)
   Genes: TM1585 or MetaCyc_GC6P_1626_MONOMER

10. ATP:(R)-glycerate 3-phosphotransferase, EC 2.7.1.31
   H(+) + 3-phospho-D-glycerate + ADP <=> D-glycerate + ATP  (intracellular)
   Genes: MetaCyc_GC6P_1626_MONOMER

11. (S)-malate:NAD+ oxidoreductase, EC 1.1.1.299, 1.1.1.37, 1.1.1.38
   H(+) + NADH(2-) + oxaloacetate <=> NAD(+) + (S)-malate  (intracellular)
   Genes: MetaCyc_GC6P_566_MONOMER

12. (S)-Malate:CoA ligase (ADP-forming), EC 6.2.1.9
   CoA + ATP + (S)-malate <=> (S)-malyl-CoA + ADP + phosphate  (intracellular)

13. (3S)-3-carboxy-3-hydroxypropanoyl-CoA glyoxylate-lyase (acetyl-CoA-forming), EC 4.1.3.24
   acetyl-CoA(4-) + glyoxylate <=> (S)-malyl-CoA  (intracellular)

14. 10-Formyltetrahydrofolate amidohydrolase, EC 3.5.1.10
   H2O + 10-formyltetrahydrofolate(2-) <=> H(+) + formate + (6S)-5,6,7,8-tetrahydrofolate  (intracellular)

15. 4-hydroxy-2-oxoglutarate glyoxylate-lyase (pyruvate-forming), EC 4.1.1.3, 4.1.2.14, 4.1.3.16
   pyruvate + glyoxylate <=> 4-hydroxy-2-oxoglutarate(2-)  (intracellular)
   Genes: TM0066 or MetaCyc_GC6P_66_MONOMER